# Biosynthesis of various plant secondary metabolites - Rhodococcus sp. DN22
KEGG pathway rhoo00999
Organism: Rhodococcus sp. DN22 (Prokaryotes > Bacteria > Actinomycetota > Rhodococcus)
Derived from the reference map by orthology, which does not show that the pathway is active here.
Only part of this genome's gene assignments is listed here.
Class: Metabolism > Biosynthesis of other secondary metabolites

Reactions
  L-Methionine => S-Adenosyl-L-methionine. Orthophosphate + Diphosphate + S-Adenosyl-L-methionine <=> ATP + L-Methionine + H2O (R00177, EC 2.5.1.6). Catalysed by S-adenosylmethionine synthetase: metK (RA302_14240).
  cis-beta-D-Glucosyl-2-hydroxycinnamate => cis-2-Hydroxycinnamate. cis-beta-D-Glucosyl-2-hydroxycinnamate + H2O <=> cis-2-Hydroxycinnamate + D-Glucose (R04998, EC 3.2.1.21). Catalysed by beta-glucosidase: RA302_13645.
